One subsystem of AGORA2 Bacillus cereus FRI 35, a genome-scale metabolic model of Bacillus cereus FRI 35, version 2.01: 15 reactions and 25 genes.

reaction | equation | compartment | EC | gene rule | PMID
acetyl-CoA C-acyltransferase (butanoyl-CoA) (r) | Acetyl-CoA + Butanoyl-CoA <=> 3-Oxohexanoyl-CoA + Coenzyme A | cytosol | 2.3.1.16 | BCK_RS09165 or (BCK_RS15760 or BCK_RS17805 or BCK_RS10740) or (WP_000552088.1 or BCK_RS10740 or WP_001206328.1 or BCK_RS17805 or BCK_RS15760 or WP_001077967.1 or WP_000047988.1) | -
acetyl-CoA C-acyltransferase (hexanoyl-CoA) (r) | Acetyl-CoA + Hexanoyl-CoA (n-C6:0CoA) <=> 3-Oxooctanoyl-CoA + Coenzyme A | cytosol | 2.3.1.16 | BCK_RS09165 or (BCK_RS17805 or BCK_RS10740 or BCK_RS15760) | -
acetyl-CoA C-acyltransferase (octanoyl-CoA) (r) | Acetyl-CoA + Octanoyl-CoA (n-C8:0CoA) <=> 3-Oxodecanoyl-CoA + Coenzyme A | cytosol | 2.3.1.16 | BCK_RS09165 or (BCK_RS17805 or BCK_RS10740 or BCK_RS15760) | -
acetyl-CoA C-acyltransferase (decanoyl-CoA) (r) | Acetyl-CoA + Decanoyl-CoA (n-C10:0CoA) <=> 3-Oxododecanoyl-CoA + Coenzyme A | cytosol | 2.3.1.16 | BCK_RS09165 or (BCK_RS15760 or BCK_RS10740 or BCK_RS17805) | -
acetyl-CoA C-acyltransferase (dodecanoyl-CoA) (r) | Acetyl-CoA + Dodecanoyl-CoA (n-C12:0CoA) <=> 3-Oxotetradecanoyl-CoA + Coenzyme A | cytosol | 2.3.1.16 | BCK_RS09165 or (BCK_RS10740 or BCK_RS17805 or BCK_RS15760) | -
acetyl-CoA C-acyltransferase (tetradecanoyl-CoA) (r) | Acetyl-CoA + Tetradecanoyl-CoA (n-C14:0CoA) <=> 3-oxopalmitoyl-CoA(4-) + Coenzyme A | cytosol | 2.3.1.16 | BCK_RS09165 or (BCK_RS15760 or BCK_RS17805 or BCK_RS10740) | -
O-Acylcarnitine acylhydrolase | Water + O-Acylcarnitine <=> R total + L-Carnitine + proton | cytosol | - | BCK_RS18930 | -
Acetyl Coenzyme A Carboxylase | Acetyl-CoA + ATP + Bicarbonate => ADP + proton + Malonyl-CoA + hydrogenphosphate | cytosol | 6.4.1.2 | WP_000486747.1 or (BCK_RS05435 or BCK_RS05880) | -
Malonyl Coenzyme A-Acp Transacylase | acyl carrier protein + Malonyl-CoA <=> Coenzyme A + Malonyl-[acyl-carrier protein] | cytosol | 2.3.1.85 | WP_000516950.1 or BCK_RS16660 | -
acetyl-[acyl-carrier-protein]: malonateS-[acyl-carrier-protein]transferase | Malonate + Acetyl-ACP <=> Acetate + Malonyl-[acyl-carrier protein] | cytosol | - | WP_000581389.1 | -
Acetyl Coenzyme A Acp Transacylase | acyl carrier protein + Acetyl-CoA <=> Acetyl-ACP + Coenzyme A | cytosol | 2.3.1.38 | BCK_RS02455 and BCK_RS02460 | -
(3S)-3-Hydroxyacyl-CoA:NAD+ oxidoreductase | (S)-3-Hydroxyacyl-CoA + Nicotinamide adenine dinucleotide <=> 3-Oxoacyl-CoA + proton + Nicotinamide adenine dinucleotide - reduced | cytosol | - | BCK_RS10735 or WP_000486341.1 | -
(3R)-3-Hydroxyacyl-CoA:NADP+ oxidoreductase | Nicotinamide adenine dinucleotide phosphate + (R)-3-Hydroxyacyl-CoA <=> 3-Oxoacyl-CoA + proton + Nicotinamide adenine dinucleotide phosphate - reduced | cytosol | - | WP_000250412.1 or BCK_RS01795 | -
(S)-3-Hydroxybutanoyl-CoA:NADP+ oxidoreductase | 3-Hydroxybutanoyl-CoA + Nicotinamide adenine dinucleotide phosphate <=> Acetoacetyl-CoA + 2 proton + Nicotinamide adenine dinucleotide phosphate - reduced | cytosol | - | WP_000116031.1 or BCK_RS09170 | -
Palmitoyl-CoA:retinol O-acyltransferase | O2 + Palmitoyl-CoA (n-C16:0CoA) + All-trans-Retinol => Retinyl Palmitate + Coenzyme A + Water | cytosol | - | BCK_RS08960 or WP_000067214.1 | -

Genes: WP_000581389.1, BCK_RS09165, BCK_RS15760, BCK_RS17805, BCK_RS10740, WP_000552088.1, WP_001206328.1, WP_001077967.1, WP_000047988.1, BCK_RS18930, WP_000486747.1, BCK_RS05435, BCK_RS05880, BCK_RS02455, BCK_RS02460, BCK_RS10735, WP_000486341.1, WP_000250412.1, BCK_RS01795, WP_000116031.1, BCK_RS09170, WP_000516950.1, BCK_RS16660, BCK_RS08960, WP_000067214.1

Subsystem: Fatty acid oxidation